Glycolysis and Gluconeogenesis in Shewanella oneidensis
Subsystem of Shewanella oneidensis MR-1 SEED model (ModelSEED/ProjectNotebooks), a genome-scale metabolic model of Shewanella oneidensis. It holds 6 reactions and 7 genes.

reaction | equation | compartment | EC | gene rule | PMID
2-Phospho-D-glycerate hydro-lyase | 2-Phospho-D-glycerate <=> H2O + Phosphoenolpyruvate | cytosol | 4.2.1.11 | peg.3138 | -
D-Fructose-1,6-bisphosphate 1-phosphohydrolase | H2O + D-fructose-1,6-bisphosphate => Phosphate + H+ + D-fructose-6-phosphate | cytosol | 3.1.3.11 | peg.3623 | -
2-Phospho-D-glycerate 2,3-phosphomutase | 2-Phospho-D-glycerate <=> 3-Phosphoglycerate | cytosol | 5.4.2.1 | peg.50 | -
ATP:3-phospho-D-glycerate 1-phosphotransferase | ATP + H+ + 3-Phosphoglycerate <=> ADP + 1,3-Bisphospho-D-glycerate | cytosol | 2.7.2.3 | peg.869 | -
D-Glyceraldehyde-3-phosphate:NAD+ oxidoreductase(phosphorylating) | NADH + 1,3-Bisphospho-D-glycerate => NAD + Phosphate + Glyceraldehyde3-phosphate | cytosol | 1.2.1.12 | peg.2123 or peg.504 | -
D-Glyceraldehyde-3-phosphate:NADP+ oxidoreductase(phosphorylating) | NADPH + 1,3-Bisphospho-D-glycerate => NADP + Phosphate + Glyceraldehyde3-phosphate | cytosol | 1.2.1.12 | peg.2125 | -

Genes: peg.2123, peg.504, peg.3138, peg.3623, peg.50, peg.2125, peg.869